B_fragilis_NCTC9343 (cumbof/muODE): 6-hydroxymethyl-dihydropterin diphosphate biosynthesis I
Organism: an organism or community that the file does not name
6 reactions and 1 gene.

1. GTP 7,8-8,9-dihydrolase (rxn00299_c0), EC 3.5.4.16
   H2O + GTP → 2 H+ + Formate + 7,8-Dihydroneopterin 3'-triphosphate  (cytosol)
   Genes: NC_003228_3_3664

2. formamidopyrimidine nucleoside triphosphate amidohydrolase (rxn03419_c0), EC 3.5.4.16
   H2O + Formamidopyrimidine nucleoside triphosphate ⇌ H+ + Formate + 2,5-Diaminopyrimidine nucleoside triphosphate  (cytosol)
   Genes: NC_003228_3_3664

3. 2,5-Diaminopyrimidine nucleoside triphosphate mutase (rxn03421_c0), EC 3.5.4.16
   2,5-Diaminopyrimidine nucleoside triphosphate ⇌ 2,5-Diamino-6-(5'-triphosphoryl-3',4'-trihydroxy-2'-oxopentyl)- amino-4-oxopyrimidine  (cytosol)
   Genes: NC_003228_3_3664

4. 2-Amino-4-hydroxy-6-(erythro-1,2,3-trihydroxypropyl) dihydropteridine triphosphate hydrolase (rxn03174_c0), EC 3.5.4.16
   2,5-Diamino-6-(5'-triphosphoryl-3',4'-trihydroxy-2'-oxopentyl)- amino-4-oxopyrimidine → H2O + 7,8-Dihydroneopterin 3'-triphosphate  (cytosol)
   Genes: NC_003228_3_3664

5. GTP 8,9-hydrolase (rxn00302_c0), EC 3.5.4.16
   H2O + GTP → H+ + Formamidopyrimidine nucleoside triphosphate  (cytosol)
   Genes: NC_003228_3_3664

6. 2-amino-4-hydroxy-6-(D-erythro-1,2,3-trihydroxypropyl)-7,8-dihydropteridine glycolaldehyde-lyase (rxn02504_c0), EC 4.1.2.25
   Dihydroneopterin → Glycolaldehyde + 6-hydroxymethyl dihydropterin  (cytosol)